One subsystem of Lactobacillus plantarum strain MHO2.5 (Tjmoutinho/Lactobacillus), a genome-scale metabolic model of Lactiplantibacillus plantarum: 3 reactions and 2 genes.
The model file names no subsystems; reactions are grouped by the subsystem or pathway that their identifiers have in BiGG, VMH, KEGG or MetaCyc, so a group may be only a fragment of its pathway.

- H2O + NADP + 5-(2'-Formylethyl)-4,6-dihydroxypicolinate <-> NADPH + 2 H+ + 5-(2'-Carboxyethyl)-4,6-dihydroxypicolinate in the cytosol. rxn03366 (EC 1.2.1.-), encoded by 1590_._337_._peg_._2576.
- H2O + NAD + 5-(2'-Formylethyl)-4,6-dihydroxypicolinate <-> NADH + 2 H+ + 5-(2'-Carboxyethyl)-4,6-dihydroxypicolinate in the cytosol. rxn03365 (EC 1.2.1.-), encoded by 1590_._337_._peg_._2576.
- H2O + Indole-3-acetamide -> NH3 + Indoleacetate in the cytosol. Indole-3-acetamide amidohydrolase (EC 3.5.1.4), encoded by 1590_._337_._peg_._3210.

Genes: 1590_._337_._peg_._2576, 1590_._337_._peg_._3210

Subsystem: Tryptophan metabolism